KBase model GCF_000092865.1: Folate biosynthesis
Organism: Cellulomonas flavigena DSM 20109
13 reactions and 7 genes.
The model file names no subsystems; reactions are grouped by the subsystem or pathway that their identifiers have in BiGG, VMH, KEGG or MetaCyc, so a group may be only a fragment of its pathway.

1. chorismate:L-glutamine aminotransferase, EC 2.6.1.85
   L-Glutamine + Chorismate ⇌ L-Glutamate + ADC  (cytosol)
   Genes: CFLA_RS00125 or CFLA_RS00125 or CFLA_RS08995

2. 7,8-dihydropteroate:L-glutamate ligase (ADP-forming), EC 6.3.2.12, 6.3.2.17
   ATP + L-Glutamate + Dihydropteroate → ADP + Phosphate + H+ + Dihydrofolate  (cytosol)
   Genes: CFLA_RS07355

3. Tetrahydrofolate:L-glutamate gamma-ligase (ADP-forming), EC 6.3.2.17
   ATP + L-Glutamate + Tetrahydrofolate → ADP + Phosphate + H+ + THF-L-glutamate  (cytosol)
   Genes: CFLA_RS07355

4. 4-amino-4-deoxychorismate pyruvate-lyase, EC 4.1.3.38
   ADC → Pyruvate + H+ + ABEE  (cytosol)
   Genes: CFLA_RS09000

5. 2-amino-4-hydroxy-6-hydroxymethyl-7,8-dihydropteridine-diphosphate:4-aminobenzoate 2-amino-4-hydroxydihydropteridine-6-methenyltransferase, EC 2.5.1.15
   ABEE + 2-Amino-4-hydroxy-6-hydroxymethyl-7-8-dihydropteridinediphosphate → PPi + H+ + Dihydropteroate  (cytosol)
   Genes: CFLA_RS03170

6. 2-amino-4-hydroxy-6-hydroxymethyl-7,8-dihydropteridine:4-aminobenzoate 2-amino-4-hydroxydihydropteridine-6-methenyltransferase, EC 2.5.1.15
   ABEE + 6-hydroxymethyl dihydropterin ⇌ H2O + Dihydropteroate  (cytosol)
   Genes: CFLA_RS03170

7. GTP 8,9-hydrolase, EC 3.5.4.16
   H2O + GTP → Formamidopyrimidine nucleoside triphosphate  (cytosol)
   Genes: CFLA_RS03165

8. formamidopyrimidine nucleoside triphosphate amidohydrolase, EC 3.5.4.16
   H2O + Formamidopyrimidine nucleoside triphosphate ⇌ Formate + H+ + 2,5-Diaminopyrimidine nucleoside triphosphate  (cytosol)
   Genes: CFLA_RS03165

9. 2,5-Diaminopyrimidine nucleoside triphosphate mutase, EC 3.5.4.16
   2,5-Diaminopyrimidine nucleoside triphosphate ⇌ 2,5-Diamino-6-(5'-triphosphoryl-3',4'-trihydroxy-2'-oxopentyl)- amino-4-oxopyrimidine  (cytosol)
   Genes: CFLA_RS03165

10. 2-Amino-4-hydroxy-6-(erythro-1,2,3-trihydroxypropyl) dihydropteridine triphosphate hydrolase, EC 3.5.4.16
   2,5-Diamino-6-(5'-triphosphoryl-3',4'-trihydroxy-2'-oxopentyl)- amino-4-oxopyrimidine → H2O + 7,8-Dihydroneopterin 3'-triphosphate  (cytosol)
   Genes: CFLA_RS03165

11. 2-Amino-4-hydroxy-6-(erythro-1,2,3-trihydroxypropyl) dihydropteridine triphosphate phosphohydrolase (alkaline optimum), EC 3.1.3.1
   3 H2O + 7,8-Dihydroneopterin 3'-triphosphate → 3 Phosphate + 3 H+ + Dihydroneopterin  (cytosol)

12. 2-amino-4-hydroxy-6-(D-erythro-1,2,3-trihydroxypropyl)-7,8-dihydropteridine glycolaldehyde-lyase, EC 4.1.2.25
   Dihydroneopterin ⇌ Glycolaldehyde + 6-hydroxymethyl dihydropterin  (cytosol)
   Genes: CFLA_RS03175

13. ATP:2-amino-4-hydroxy-6-hydroxymethyl-7,8-dihydropteridine 6'-pyrophosphotransferase, EC 2.7.6.3
   ATP + 6-hydroxymethyl dihydropterin ⇌ AMP + H+ + 2-Amino-4-hydroxy-6-hydroxymethyl-7-8-dihydropteridinediphosphate  (cytosol)
   Genes: CFLA_RS03175

Genes: CFLA_RS03170, CFLA_RS03175, CFLA_RS03165, CFLA_RS09000, CFLA_RS00125, CFLA_RS08995, CFLA_RS07355